PV4_base (Unsaif/metabolic_modelling_advancements): Tyrosine metabolism
Organism: an organism or community that the file does not name
5 reactions and 4 genes.
The model file names no subsystems; reactions are grouped by the subsystem or pathway that their identifiers have in BiGG, VMH, KEGG or MetaCyc, so a group may be only a fragment of its pathway.

reaction | equation | compartment | EC | gene rule | PMID
4 Hydroxyphenylpyruvateoxygen oxidoreductase | 3-(4-Hydroxyphenyl)pyruvate + O2 -> CO2 + Homogentisate | cytosol | 1.13.11.27 | WP_011865953.1 | -
Homogentisateoxygen 1 2 oxidoreductase  decyclizing | O2 + Homogentisate -> H+ + 4 Maleylacetoacetate | cytosol | 1.13.11.5 | WP_011865952.1 | -
Maleylacetoacetate isomerase | 4 Maleylacetoacetate -> 4 Fumarylacetoacetate | cytosol | 5.2.1.2 | WP_011865238.1 | -
Fumarylacetoacetase | H2O + 4 Fumarylacetoacetate -> Acetoacetate + Fumarate + H+ | cytosol | 3.7.1.2 | - | -
2-hydroxyhepta-2,4-diene-1,7-dioate isomerase | 2-Hydroxyhepta-2-4-dienedioate <-> 2-Oxohept-3-ene-1,7-dioate | cytosol | - | WP_011865334.1 | -

Genes: WP_011865953.1, WP_011865952.1, WP_011865334.1, WP_011865238.1